# Cardiolipin Biosynthesis CL(i-13:0/i-12:0/i-16:0/i-18:0) (SMP0057076, PW057997)

Organism: Homo sapiens
Category: Disease

## Summary
Cardiolipin (CL) is an important component of the inner mitochondrial membrane where it constitutes about 20% of the total lipid composition. It is essential for the optimal function of numerous enzymes that are involved in mitochondrial energy metabolism. (Wikipedia) Cardiolipin biosynthesis occurs mainly in the mitochondria, but there also exists an alternative synthesis route for CDP-diacylglycerol that takes place in the endoplasmic reticulum. This second route may supplement this pathway. All membrane-localized enzymes are coloured dark green in the image. First, dihydroxyacetone phosphate (or glycerone phosphate) from glycolysis is used by the cytosolic enzyme glycerol-3-phosphate dehydrogenase [NAD(+)] to synthesize sn-glycerol 3-phosphate. Second, the mitochondrial outer membrane enzyme glycerol-3-phosphate acyltransferase esterifies an acyl-group to the sn-1 position of sn-glycerol 3-phosphate to form 1-acyl-sn-glycerol 3-phosphate (lysophosphatidic acid or LPA). Third, the enzyme 1-acyl-sn-glycerol-3-phosphate acyltransferase converts LPA into phosphatidic acid (PA or 1,2-diacyl-sn-glycerol 3-phosphate) by esterifying an acyl-group to the sn-2 position of the glycerol backbone. PA is then transferred to the inner mitochondrial membrane to continue cardiolipin synthesis. Fourth, magnesium-dependent phosphatidate cytidylyltransferase catalyzes the conversion of PA into CDP-diacylglycerol. Fifth, CDP-diacylglycerol--glycerol-3-phosphate 3-phosphatidyltransferase synthesizes phosphatidylglycerophosphate (PGP). Sixth, phosphatidylglycerophosphatase and protein-tyrosine phosphatase dephosphorylates PGP to form phosphatidylglycerol (PG). Last, cardiolipin synthase catalyzes the synthesis of cardiolipin by transferring a phosphatidyl group from a second CDP-diacylglycerol to PG. It requires a divalent metal cation cofactor. Newly synthesized cardiolipins undergo remodeling, a process carried out by the enzyme tafazzin. A mutated tafazzin gene disrupts this post-synthetic remodeling and causes Barth syndrome (BTHS), an X-linked human disease (PMID: 16973164). BTHS patients seem to lack acyl specificity and consequently, many potential cardiolipin species can exist (PMID: 16226238).

## Proteins
Phosphatidate cytidylyltransferase 2 (CDS2, O95674); Cardiolipin synthase (CRLS1, Q9UJA2); CDP-diacylglycerol--glycerol-3-phosphate 3-phosphatidyltransferase, mitochondrial (PGS1, Q32NB8); Glycerol-3-phosphate acyltransferase 1, mitochondrial (GPAM, Q9HCL2); Glycerol-3-phosphate dehydrogenase [NAD(+)], cytoplasmic (GPD1, P21695); Phosphatidylglycerophosphatase and protein-tyrosine phosphatase 1 (PTPMT1, Q8WUK0); 1-acyl-sn-glycerol-3-phosphate acyltransferase epsilon (AGPAT5, Q9NUQ2)

## Metabolites
CDP-DG(i-13:0/i-12:0); CDP-DG(i-16:0/i-18:0); CL(i-13:0/i-12:0/i-16:0/i-18:0); Coenzyme A; Cytidine monophosphate; Cytidine triphosphate; Dihydroxyacetone phosphate; Glycerol 3-phosphate; Hydrogen Ion; Isododecanoyl-CoA; Isotridecanoyl-CoA; LPA(i-13:0/0:0); NAD; NADH; PA(i-13:0/i-12:0); PG(i-13:0/i-12:0); PGP(i-13:0/i-12:0); Phosphate; Pyrophosphate; Water

## Reactions and transport
1. NADH + Dihydroxyacetone phosphate + Hydrogen Ion => NAD + Glycerol 3-phosphate; catalyst: Glycerol-3-phosphate dehydrogenase [NAD(+)], cytoplasmic (GPD1)
2. Isotridecanoyl-CoA + Glycerol 3-phosphate => Coenzyme A + LPA(i-13:0/0:0); catalyst: Glycerol-3-phosphate acyltransferase 1, mitochondrial (GPAM)
3. LPA(i-13:0/0:0) + Isododecanoyl-CoA => Coenzyme A + PA(i-13:0/i-12:0); catalyst: 1-acyl-sn-glycerol-3-phosphate acyltransferase epsilon (AGPAT5)
4. Cytidine triphosphate + PA(i-13:0/i-12:0) => CDP-DG(i-13:0/i-12:0) + Pyrophosphate; catalyst: Phosphatidate cytidylyltransferase 2 (CDS2); EC 2.7.7.41
5. CDP-DG(i-13:0/i-12:0) + Glycerol 3-phosphate => Cytidine monophosphate + PGP(i-13:0/i-12:0); catalyst: CDP-diacylglycerol--glycerol-3-phosphate 3-phosphatidyltransferase, mitochondrial (PGS1); EC 2.7.8.5
6. Water + PGP(i-13:0/i-12:0) => PG(i-13:0/i-12:0) + Phosphate; catalyst: Phosphatidylglycerophosphatase and protein-tyrosine phosphatase 1 (PTPMT1)
7. PG(i-13:0/i-12:0) + CDP-DG(i-16:0/i-18:0) => Cytidine monophosphate + CL(i-13:0/i-12:0/i-16:0/i-18:0); catalyst: Cardiolipin synthase (CRLS1)

## Linked pathways
Glycolysis via Dihydroxyacetone phosphate

## References
PMID 16678169, PMID 21173190, PMID 22409430, PMID 18238778, PMID 16460752, PMID 24549054, PMID 7772607, PMID 14702039, PMID 17974005